LOS core oligosaccharide biosynthesis in Shewanella frigidimarina NCIMB 400
Subsystem of Shewanella frigidimarina NCIMB 400 SEED model (ModelSEED/ProjectNotebooks), a genome-scale metabolic model of Shewanella frigidimarina NCIMB 400. It holds 5 reactions and 4 genes.

1. sedoheptulose 7-phosphate isomerase, EC 5.-.-.-
   Sedoheptulose7-phosphate ⇌ D-Glycero-D-manno-heptose7-phosphate  (cytosol)
   Genes: peg.372

2. D-glycero-D-manno-heptose 7-phosphate kinase, EC 2.7.-.-
   ATP + D-Glycero-D-manno-heptose7-phosphate ⇌ ADP + D-Glycero-D-manno-heptose1-7-bisphosphate  (cytosol)
   Genes: peg.3074

3. D-glycero-D-manno-heptose 1,7-bisphosphate phosphatase, EC 3.1.-.-
   H2O + D-Glycero-D-manno-heptose1-7-bisphosphate → Phosphate + H+ + D-Glycero-D-manno-heptose1-phosphate  (cytosol)
   Genes: peg.1503

4. D-glycero-D-manno-hepose 1-phosphate adenyltransferase, EC 2.7.-.-
   ATP + D-Glycero-D-manno-heptose1-phosphate ⇌ PPi + ADP-D-glycero-D-manno-heptose  (cytosol)
   Genes: peg.3074

5. ADP-D-glycero-D-manno-heptose 6-epimerase, EC 5.1.3.20
   ADP-D-glycero-D-manno-heptose ⇌ ADP-L-glycero-D-manno-heptose  (cytosol)
   Genes: peg.3747

Genes: peg.3074, peg.3747, peg.1503, peg.372